Phosphotransferase system (PTS) - Edwardsiella sp. EA181011
KEGG pathway edw02060
Organism: Edwardsiella sp. EA181011 (Prokaryotes > Bacteria > Enterobacteria > Edwardsiella)
The steps and any description are KEGG's general ones. This genome's genes are matched to them by orthology.
Only part of this genome's gene assignments is listed here.
Class: Environmental Information Processing > Membrane transport

The phosphoenolpyruvate (PEP)-dependent phosphotransferase system (PTS) is a major mechanism used by bacteria for uptake of carbohydrates, particularly hexoses, hexitols, and disaccharides, where the source of energy is from PEP. The PTS consists of two general components, enzyme I (EI) and histidine phosphocarrier protein (HPr), and of membrane-bound sugar specific permeases (enzymes II). Each enzyme II (EII) complex consists of one or two hydrophobic integral membrane domains (domains C and D) and two hydrophilic domains (domains A and B). EII complexes may exist as distinct proteins or as a single multidomain protein. The PTS catalyzes the uptake of carbohydrates and their conversion into their respective phosphoesters during transport. There are four successive phosphoryl transfers in the PTS. Initial autophosphorylation of EI, using PEP as a substrate, is followed by transfer of the phosphoryl group from EI to HPr. EIIA catalyzes the self-phosphoryl transfer from HPr after which the phosphoryl group is transferred to histidine or cysteine residues of EIIB. The sugar is transported through the membrane-bound EIIC and is phosphorylated by the appropriate sugar-specific EIIB.

Interactions and regulation (reference wiring, genes placed by orthology):
  Key: -> activation, -| inhibition, => induced expression, =| repressed expression, --- binding, -+- dissociation, ..> indirect effect, -/- lost interaction, ... state change.
  QY76_14570 [ptsI] -> QY76_08830 [fruB] (phosphorylation)
  QY76_08830 [fruB] -> QY76_08840 [fruA] (phosphorylation)
  D-Glucose is linked to QY76_09785 [ptsG] (relation type not given)
  QY76_09785 [ptsG] is linked to D-Glucose 6-phosphate (relation type not given)
  D-Mannose is linked to the complex of QY76_12165 [manZ] + QY76_12160 [manY] + QY76_12155 [manX] (relation type not given)
  The complex of QY76_12165 [manZ] + QY76_12160 [manY] + QY76_12155 [manX] is linked to D-Mannose 6-phosphate (relation type not given)
  fruK is linked to beta-D-Fructose 1,6-bisphosphate (relation type not given)
  N-Acetyl-D-glucosamine is linked to QY76_07440 [nagE] (relation type not given)
  QY76_07440 [nagE] is linked to N-Acetyl-D-glucosamine 6-phosphate (relation type not given)
  Maltose/D-Glucose is linked to QY76_06460 [malX] (relation type not given)
  QY76_06460 [malX] is linked to Maltose 6'-phosphate/D-Glucose 6-phosphate (relation type not given)
  N-Acetyl-D-galactosamine is linked to QY76_07885 [agaE] (relation type not given)
  QY76_07885 [agaE] is linked to N-Acetyl-D-galactosamine 6-phosphate (relation type not given)
  Mannitol is linked to QY76_02710 [mtlA] (relation type not given)
  QY76_02710 [mtlA] is linked to D-Mannitol 1-phosphate (relation type not given)
  Ascorbate is linked to the complex of QY76_04020 [ulaA]/QY76_05230 [ulaA] + cmtB/QY76_04010 [ulaC] + QY76_04015 [ulaB]/QY76_05235 [ulaB] (relation type not given)
  The complex of QY76_04020 [ulaA]/QY76_05230 [ulaA] + cmtB/QY76_04010 [ulaC] + QY76_04015 [ulaB]/QY76_05235 [ulaB] is linked to L-Ascorbate 6-phosphate (relation type not given)

Genes:
  fruK (QY76_08835): 1-phosphofructokinase [K00882; EC 2.7.1.56]
  QY76_07885: PTS system N-acetylgalactosamine-specific transporter subunit IID [K02747]
  QY76_08840: PTS system fructose-specific transporter subunits IIBC [K02770; EC 2.7.1.202]
  QY76_09785: PTS glucose-specific subunit IIBC [K02779; EC 2.7.1.199]
  QY76_06460: PTS glucose transporter subunit IIB [K02791; EC 2.7.1.199, 2.7.1.208]
  QY76_12155: PTS mannose transporter subunit IIAB [K02794; EC 2.7.1.191]
  QY76_12160: mannose PTS system EIIC component [K02795]
  QY76_12165: mannose PTS system EIID component [K02796]
  QY76_02710: PTS system mannitol-specific transporter subunit IICBA [K02800; EC 2.7.1.197]
  QY76_07440: PTS N-acetyl glucosamine transporter subunits IIABC [K02804; EC 2.7.1.193]
  QY76_04010: PTS ascorbate-specific transporter subunit IIA [K02821; EC 2.7.1.194]
  cmtB (QY76_05240): PTS system mannitol-specific transporter subunit IIA [K02821; EC 2.7.1.194]
  QY76_04015: PTS system L-ascorbate-specific transporter subunit IIB [K02822; EC 2.7.1.194]
  QY76_05235: PTS ascorbate transporter subunit IIB [K02822; EC 2.7.1.194]
  QY76_04020: ascorbate PTS system EIIC component [K03475]
  QY76_05230: ascorbate PTS system EIIC component [K03475]
  QY76_14570: phosphoenolpyruvate-protein phosphotransferase [K08483; EC 2.7.3.9]
  QY76_05905: phosphoenolpyruvate-protein phosphotransferase [K08484; EC 2.7.3.9]
  QY76_08830: bifunctional PTS system fructose-specific transporter subunit IIA/HPr protein [K11183; EC 2.7.1.202]
